Cardiolipin Biosynthesis CL(16:0/18:4(6Z,9Z,12Z,15Z)/18:0/16:0) (SMP0206708)

Organism: Homo sapiens
Category: Metabolite Pathway / Metabolic

Description:
Cardiolipin (CL) is an important component of the inner mitochondrial membrane where it constitutes about 20% of the total lipid composition. It is essential for the optimal function of numerous enzymes that are involved in mitochondrial energy metabolism (Wikipedia). Cardiolipin biosynthesis occurs mainly in the mitochondria, but there also exists an alternative synthesis route for CDP-diacylglycerol that takes place in the endoplasmic reticulum. This second route may supplement this pathway. All membrane-localized enzymes are coloured dark green in the image. First, dihydroxyacetone phosphate (or glycerone phosphate) from glycolysis is used by the cytosolic enzyme glycerol-3-phosphate dehydrogenase [NAD(+)] to synthesize sn-glycerol 3-phosphate. Second, the mitochondrial outer membrane enzyme glycerol-3-phosphate acyltransferase esterifies an acyl-group to the sn-1 position of sn-glycerol 3-phosphate to form 1-acyl-sn-glycerol 3-phosphate (lysophosphatidic acid or LPA). Third, the enzyme 1-acyl-sn-glycerol-3-phosphate acyltransferase converts LPA into phosphatidic acid (PA or 1,2-diacyl-sn-glycerol 3-phosphate) by esterifying an acyl-group to the sn-2 position of the glycerol backbone. PA is then transferred to the inner mitochondrial membrane to continue cardiolipin synthesis. Fourth, magnesium-dependent phosphatidate cytidylyltransferase catalyzes the conversion of PA into CDP-diacylglycerol. Fifth, CDP-diacylglycerol--glycerol-3-phosphate 3-phosphatidyltransferase synthesizes phosphatidylglycerophosphate (PGP). Sixth, phosphatidylglycerophosphatase and protein-tyrosine phosphatase dephosphorylates PGP to form phosphatidylglycerol (PG). Last, cardiolipin synthase catalyzes the synthesis of cardiolipin by transferring a phosphatidyl group from a second CDP-diacylglycerol to PG. It requires a divalent metal cation cofactor.

Proteins:
Glycerol-3-phosphate dehydrogenase [NAD(+)], cytoplasmic (GPD1, P21695); 1-Acyl-sn-glycerol-3-phosphate acyltransferase epsilon (AGPAT5, Q9NUQ2); Phosphatidate cytidylyltransferase 2 (CDS2, O95674); CDP-diacylglycerol--glycerol-3-phosphate 3-phosphatidyltransferase, mitochondrial (PGS1, Q32NB8); Phosphatidylglycerophosphatase and protein-tyrosine phosphatase 1 (PTPMT1, Q8WUK0); Cardiolipin synthase (CRLS1, Q9UJA2); Glycerol-3-phosphate acyltransferase

Genes in the diagram:
GPAM

Metabolites:
CDP-DG(18:0/16:0); Coenzyme A; Cytidine monophosphate; Cytidine triphosphate; Dihydroxyacetone phosphate; Glycerol 3-phosphate; Hydrogen Ion; LysoPA(16:0/0:0); NAD; NADH; PA(16:0/18:4(6Z,9Z,12Z,15Z)); PG(16:0/16:0); Phosphate; Pyrophosphate; Stearidonoyl-CoA; Water

Reactions among these elements:
1. Dihydroxyacetone phosphate + NADH => Glycerol 3-phosphate + NAD; enzyme: Glycerol-3-phosphate dehydrogenase [NAD(+)], cytoplasmic (GPD1)
2. LysoPA(16:0/0:0) + Stearidonoyl-CoA => Coenzyme A + PA(16:0/18:4(6Z,9Z,12Z,15Z)); enzyme: 1-Acyl-sn-glycerol-3-phosphate acyltransferase epsilon

References:
PMID 16678169, PMID 21173190, PMID 22409430, PMID 18238778, PMID 16460752, PMID 24549054, PMID 7772607, PMID 14702039, PMID 17974005